1,4-dimethylbenzene degradation to 4-methylbenzoate in an organism or community that the file does not name
Subsystem of EL (cumbof/muODE), a genome-scale metabolic model of an organism or community that the file does not name. It holds 9 reactions and 3 genes.

1. 4-hydroxybenzaldehyde:NAD+ oxidoreductase (rxn00957_c0), EC 1.2.1.28
   H2O + NAD + p-Hydroxybenzaldehyde <-> 2 H+ + NADH + 4-Hydroxybenzoate  (cytosol)
   Genes: CP001726_1_1834
   KEGG R01293; MetaNetX MNXR105209

2. Benzaldehyde:NAD+ oxidoreductase (rxn01032_c0), EC 1.2.1.29
   H2O + NAD + Benzaldehyde <-> 2 H+ + NADH + Benzoate  (cytosol)
   Genes: CP001726_1_1834 or CP001726_1_2473
   KEGG R01419, R01486; MetaNetX MNXR96365

3. Phenylethylalcohol:NAD+ oxidoreductase (rxn01902_c0), EC 1.1.1.1
   NAD + 2-phenylethanol <-> H+ + NADH + alpha-Tolualdehyde  (cytosol)
   Genes: CP001726_1_2472
   KEGG R02611; MetaNetX MNXR95722

4. 4-Hydroxyphenylethanol:NAD+ oxidoreductase (rxn02996_c0), EC 1.1.1.1
   NAD + Tyrosol <-> H+ + NADH + 4-Hydroxyphenylacetaldehyde  (cytosol)
   Genes: CP001726_1_2472
   KEGG R04304; MetaNetX MNXR108795

5. p-Methylbenzaldehyde:NADP+ oxidoreductase (rxn03601_c0), EC 1.2.1.7
   H2O + NADP + p-Tolualdehyde <-> 2 H+ + NADPH + Toluate  (cytosol)
   Genes: CP001726_1_2473
   KEGG R05289; MetaNetX MNXR109459

6. Benzaldehyde dehydrogenase (rxn12782_c0), EC 1.2.1.7
   H2O + NAD + p-Tolualdehyde <-> 2 H+ + NADH + Toluate  (cytosol)
   Genes: CP001726_1_2473
   MetaNetX MNXR95031

7. rxn03934 (rxn03934_c0), EC 1.2.1.7
   H2O + NADP + o-Tolualdehyde <-> 2 H+ + NADPH + o-Toluate  (cytosol)
   Genes: CP001726_1_2473
   KEGG R05663; MetaNetX MNXR109745

8. rxn03935 (rxn03935_c0), EC 1.2.1.7
   H2O + NADP + m-Tolualdehyde <-> 2 H+ + NADPH + m-toluate  (cytosol)
   Genes: CP001726_1_2473
   KEGG R05664; MetaNetX MNXR109746

9. 3-hydroxybenzaldehyde:NAD+ oxidoreductase (rxn07482_c0), EC 1.2.1.28
   H2O + NAD + 3-Hydroxybenzaldehyde <-> 2 H+ + NADH + 3-Hydroxybenzoate  (cytosol)
   Genes: CP001726_1_1834
   KEGG R07667; MetaNetX MNXR111262

Genes: CP001726_1_1834, CP001726_1_2473, CP001726_1_2472